Cardiolipin Biosynthesis CL(20:4(5Z,8Z,11Z,14Z)/18:0/14:0/20:4(5Z,8Z,11Z,14Z)) (SMP0238545)

Organism: Homo sapiens
Category: Metabolite Pathway / Metabolic

Description
Cardiolipin (CL) is an important component of the inner mitochondrial membrane where it constitutes about 20% of the total lipid composition. It is essential for the optimal function of numerous enzymes that are involved in mitochondrial energy metabolism (Wikipedia). Cardiolipin biosynthesis occurs mainly in the mitochondria, but there also exists an alternative synthesis route for CDP-diacylglycerol that takes place in the endoplasmic reticulum. This second route may supplement this pathway. All membrane-localized enzymes are coloured dark green in the image. First, dihydroxyacetone phosphate (or glycerone phosphate) from glycolysis is used by the cytosolic enzyme glycerol-3-phosphate dehydrogenase [NAD(+)] to synthesize sn-glycerol 3-phosphate. Second, the mitochondrial outer membrane enzyme glycerol-3-phosphate acyltransferase esterifies an acyl-group to the sn-1 position of sn-glycerol 3-phosphate to form 1-acyl-sn-glycerol 3-phosphate (lysophosphatidic acid or LPA). Third, the enzyme 1-acyl-sn-glycerol-3-phosphate acyltransferase converts LPA into phosphatidic acid (PA or 1,2-diacyl-sn-glycerol 3-phosphate) by esterifying an acyl-group to the sn-2 position of the glycerol backbone. PA is then transferred to the inner mitochondrial membrane to continue cardiolipin synthesis. Fourth, magnesium-dependent phosphatidate cytidylyltransferase catalyzes the conversion of PA into CDP-diacylglycerol. Fifth, CDP-diacylglycerol--glycerol-3-phosphate 3-phosphatidyltransferase synthesizes phosphatidylglycerophosphate (PGP). Sixth, phosphatidylglycerophosphatase and protein-tyrosine phosphatase dephosphorylates PGP to form phosphatidylglycerol (PG). Last, cardiolipin synthase catalyzes the synthesis of cardiolipin by transferring a phosphatidyl group from a second CDP-diacylglycerol to PG. It requires a divalent metal cation cofactor.

Proteins
Glycerol-3-phosphate dehydrogenase [NAD(+)], cytoplasmic (GPD1, P21695); 1-Acyl-sn-glycerol-3-phosphate acyltransferase epsilon (AGPAT5, Q9NUQ2); Phosphatidate cytidylyltransferase 2 (CDS2, O95674); CDP-diacylglycerol--glycerol-3-phosphate 3-phosphatidyltransferase, mitochondrial (PGS1, Q32NB8); Phosphatidylglycerophosphatase and protein-tyrosine phosphatase 1 (PTPMT1, Q8WUK0); Cardiolipin synthase (CRLS1, Q9UJA2); Glycerol-3-phosphate acyltransferase

Genes in the diagram
GPAM

Metabolites
Arachidonyl-CoA; CDP-DG(14:0/20:4(5Z,8Z,11Z,14Z)); CDP-DG(20:4(5Z,8Z,11Z,14Z)/18:0); Coenzyme A; Cytidine monophosphate; Cytidine triphosphate; Dihydroxyacetone phosphate; Glycerol 3-phosphate; Hydrogen Ion; LysoPA(20:4(5Z,8Z,11Z,14Z)/0:0); NAD; NADH; PA(20:4(5Z,8Z,11Z,14Z)/18:0); PG(16:0/16:0); PGP(20:4(5Z,8Z,11Z,14Z)/18:0); Phosphate; Pyrophosphate; Stearoyl-CoA; Water

Reactions among these elements
1. Dihydroxyacetone phosphate + NADH => Glycerol 3-phosphate + NAD; enzyme: Glycerol-3-phosphate dehydrogenase [NAD(+)], cytoplasmic (GPD1)
2. Arachidonyl-CoA + Glycerol 3-phosphate => Coenzyme A + LysoPA(20:4(5Z,8Z,11Z,14Z)/0:0); enzyme: Glycerol-3-phosphate acyltransferase (GPAM)
3. LysoPA(20:4(5Z,8Z,11Z,14Z)/0:0) + Stearoyl-CoA => PA(20:4(5Z,8Z,11Z,14Z)/18:0) + Coenzyme A; enzyme: 1-Acyl-sn-glycerol-3-phosphate acyltransferase epsilon (AGPAT5)
4. Cytidine triphosphate + PA(20:4(5Z,8Z,11Z,14Z)/18:0) => Pyrophosphate + CDP-DG(20:4(5Z,8Z,11Z,14Z)/18:0); enzyme: Phosphatidate cytidylyltransferase 2 (CDS2)
5. CDP-DG(20:4(5Z,8Z,11Z,14Z)/18:0) + Glycerol 3-phosphate => PGP(20:4(5Z,8Z,11Z,14Z)/18:0) + Cytidine monophosphate; enzyme: CDP-diacylglycerol--glycerol-3-phosphate 3-phosphatidyltransferase, mitochondrial (PGS1)

References
PMID 16678169, PMID 21173190, PMID 22409430, PMID 16460752, PMID 24549054, PMID 7772607, PMID 14702039, PMID 17974005